One subsystem of AGORA2 Escherichia coli PA38, a genome-scale metabolic model of Escherichia coli PA38, version 2.01: 20 reactions and 14 genes.

reaction | equation | compartment | EC | gene rule | PMID
Amylomaltase (maltotriose) | Maltose + maltotriose => D-glucose + Maltotetraose | cytosol | 2.4.1.25 | BC11_RS05645 | -
Maltose phosphorylase | Maltose + phosphate <=> beta D-Glucose 1-phosphate + D-glucose | cytosol | 2.4.1.8 | BC11_RS16020 and BC11_RS16020 | -
alpha,alpha-Trehalose:orthophosphate beta-D-glucosyltransferase | phosphate + Trehalose <=> beta D-Glucose 1-phosphate + D-glucose | cytosol | 2.4.1.64 | BC11_RS16020 and BC11_RS16020 | -
Amylomaltase (maltotetraose) | Maltose + Maltotetraose => D-glucose + maltopentaose | cytosol | 2.4.1.25 | BC11_RS05645 | -
Amylomaltase (maltopentaose) | Maltose + maltopentaose => D-glucose + Maltohexaose | cytosol | 2.4.1.25 | BC11_RS05645 | -
Amylomaltase (maltohexaose) | Maltose + Maltohexaose => D-glucose + maltoheptaose | cytosol | 2.4.1.25 | BC11_RS05645 | -
Maltodextrin phosphorylase (maltoheptaose) | maltoheptaose + phosphate <=> D-Glucose 1-phosphate + Maltohexaose | cytosol | 2.4.1.1 | BC11_RS05640 | -
Maltodextrin phosphorylase (maltopentaose) | maltopentaose + phosphate <=> D-Glucose 1-phosphate + Maltotetraose | cytosol | 2.4.1.1 | BC11_RS05640 | -
Maltodextrin phosphorylase (maltohexaose) | Maltohexaose + phosphate <=> D-Glucose 1-phosphate + maltopentaose | cytosol | 2.4.1.1 | BC11_RS05640 | -
1,4-beta-D-Glucan glucohydrolase, reversible | cellobiose + H2O <=> 2 beta D-glucose | cytosol | 3.2.1.21 | BC11_RS11595 | -
glycogen synthase (ADPGlc) | ADP alpha-D-glucoside(2-) => ADP + Glycogen + H+ | cytosol | 2.4.1.21 | BC11_RS05570 | -
glycogen phosphorylase | Glycogen + phosphate => D-Glucose 1-phosphate | cytosol | - | BC11_RS05640 or BC11_RS05575 | -
Alpha-Glucosidase | H2O + Maltose => 2 D-glucose | cytosol | 3.2.1.20 | BC11_RS22435 | -
maltose-6-phosphate hydrolase | H2O + Maltose 6-phosphate => D-Glucose 6-phosphate + D-glucose | cytosol | 3.2.1.122 | BC11_RS03980 | -
alpha,alpha-trehalose-phosphate synthase (UDP-forming) | D-Glucose 6-phosphate + UDPglucose => H+ + alpha,alpha-Trehalose 6-phosphate + UDP | cytosol | 2.4.1.15 | BC11_RS13265 | -
trehalose-6-phosphate hydrolase | H2O + alpha,alpha-Trehalose 6-phosphate => D-Glucose 6-phosphate + D-glucose | cytosol | 3.2.1.93 | BC11_RS01175 | -
trehalose-phosphatase | H2O + alpha,alpha-Trehalose 6-phosphate => phosphate + Trehalose | cytosol | 3.1.3.12 | BC11_RS13260 | -
Alpha, Alpha-Trehalase | H2O + Trehalose => 2 D-glucose | cytosol | 3.2.1.28 | BC11_RS04970 | -
maltose O-acetyltransferase | Acetyl-CoA + Maltose <=> Acetyl-maltose + CoA | cytosol | 2.3.1.79 | BC11_RS22135 | -
UDPglucose Pyrophosphohydrolase | H2O + UDPglucose => D-Glucose 1-phosphate + 2 H+ + UMP | cytosol | 3.6.1.45, 3.6.1.8, 3.6.1.9 | BC11_RS22030 | -

Subsystem: Starch and sucrose metabolism